Degradation of flavonoids - Sphingopyxis sp. FD7
KEGG pathway spfd00946
Organism: Sphingopyxis sp. FD7 (Prokaryotes > Bacteria > Alphaproteobacteria > Sphingopyxis)
The steps and any description are KEGG's general ones. This genome's genes are matched to them by orthology.
Only part of this genome's gene assignments is listed here.
Class: Metabolism > Biosynthesis of other secondary metabolites

Reactions
- Daidzin => Daidzein. Daidzin + H2O <=> Daidzein + beta-D-Glucose (R13051, EC 3.2.1.21). Catalysed by beta-glucosidase: SPYCA_1712, SPYCA_3168; beta-glucosidase: SPYCA_1707.
- Genistin => Genistein. Genistin + H2O <=> Genistein + beta-D-Glucose (R13052, EC 3.2.1.21). Catalysed by beta-glucosidase: SPYCA_1712, SPYCA_3168; beta-glucosidase: SPYCA_1707.
- Isoquercitrin => Quercetin. Isoquercitrin + H2O <=> Quercetin + beta-D-Glucose (R13065, EC 3.2.1.21). Catalysed by beta-glucosidase: SPYCA_1712, SPYCA_3168; beta-glucosidase: SPYCA_1707.
- Naringenin 7-O-beta-D-glucoside => Naringenin. Naringenin 7-O-beta-D-glucoside + H2O <=> Naringenin + beta-D-Glucose (R13081, EC 3.2.1.21). Catalysed by beta-glucosidase: SPYCA_1712, SPYCA_3168; beta-glucosidase: SPYCA_1707.
